Cardiolipin Biosynthesis CL(18:2(9Z,12Z)/18:2(9Z,12Z)/16:0/22:6(4Z,7Z,10Z,13Z,16Z,19Z)) (PW301088)

Organism: Mus musculus
Category: Metabolic
Propagated by homology from PW219324

Reactions among these elements
1. Dihydroxyacetone phosphate + NADH => Glycerol 3-phosphate + NAD; enzyme: Glycerol-3-phosphate dehydrogenase [NAD(+)], cytoplasmic (Gpd1)
2. Linoleoyl-CoA + Glycerol 3-phosphate => Coenzyme A + LysoPA(18:2(9Z,12Z)/0:0); enzyme: Glycerol-3-phosphate acyltransferase (Gpam), glycerol-3-phosphate acyltransferase
3. LysoPA(18:2(9Z,12Z)/0:0) + Linoleoyl-CoA => PA(18:2(9Z,12Z)/18:2(9Z,12Z)) + Coenzyme A; enzyme: 1-Acyl-sn-glycerol-3-phosphate acyltransferase epsilon (Agpat5)
4. Cytidine triphosphate + PA(18:2(9Z,12Z)/18:2(9Z,12Z)) => Pyrophosphate + CDP-DG(18:2(9Z,12Z)/18:2(9Z,12Z)); enzyme: Phosphatidate cytidylyltransferase 2 (Cds2)
5. CDP-DG(18:2(9Z,12Z)/18:2(9Z,12Z)) + Glycerol 3-phosphate => PGP(18:2(9Z,12Z)/18:2(9Z,12Z)) + Cytidine monophosphate; enzyme: CDP-diacylglycerol--glycerol-3-phosphate 3-phosphatidyltransferase, mitochondrial (Pgs1)

Proteins
Glycerol-3-phosphate dehydrogenase [NAD(+)], cytoplasmic (Gpd1, P13707); Glycerol-3-phosphate dehydrogenase [NAD(+)], cytoplasmic (Gpd1, Q5DTS5); 1-Acyl-sn-glycerol-3-phosphate acyltransferase epsilon (Agpat5, Q9D1E8); 1-acyl-sn-glycerol-3-phosphate acyltransferase epsilon (Agpat5, Q8CGN6); Phosphatidate cytidylyltransferase 2 (Cds2, Q99L43); Phosphatidate cytidylyltransferase 2 (Cds2, Q6NSU1); CDP-diacylglycerol--glycerol-3-phosphate 3-phosphatidyltransferase, mitochondrial (Pgs1, Q8BHF7); CDP-diacylglycerol--glycerol-3-phosphate 3-phosphatidyltransferase, mitochondrial (Pgs1, Q8R4R7); Phosphatidylglycerophosphatase and protein-tyrosine phosphatase 1 (Ptpmt1, Q66GT5); Phosphatidylglycerophosphatase and protein-tyrosine phosphatase 1 (Ptpmt1, Q9D622); Glycerol-3-phosphate acyltransferase; Cardiolipin synthase

Genes in the diagram
Gpam, Crls1

Metabolites
CDP-DG(16:0/22:6(4Z,7Z,10Z,13Z,16Z,19Z)); CDP-DG(18:2(9Z,12Z)/18:2(9Z,12Z)); Coenzyme A; Cytidine monophosphate; Cytidine triphosphate; Dihydroxyacetone phosphate; Glycerol 3-phosphate; Hydrogen Ion; Linoleoyl-CoA; LysoPA(18:2(9Z,12Z)/0:0); NAD; NADH; PA(18:2(9Z,12Z)/18:2(9Z,12Z)); PG(16:0/16:0); PGP(18:2(9Z,12Z)/18:2(9Z,12Z)); Phosphate; Pyrophosphate; Water

Description
Cardiolipin (CL) is an important component of the inner mitochondrial membrane where it constitutes about 20% of the total lipid composition. It is essential for the optimal function of numerous enzymes that are involved in mitochondrial energy metabolism (Wikipedia). Cardiolipin biosynthesis occurs mainly in the mitochondria, but there also exists an alternative synthesis route for CDP-diacylglycerol that takes place in the endoplasmic reticulum. This second route may supplement this pathway. All membrane-localized enzymes are coloured dark green in the image. First, dihydroxyacetone phosphate (or glycerone phosphate) from glycolysis is used by the cytosolic enzyme glycerol-3-phosphate dehydrogenase [NAD(+)] to synthesize sn-glycerol 3-phosphate. Second, the mitochondrial outer membrane enzyme glycerol-3-phosphate acyltransferase esterifies an acyl-group to the sn-1 position of sn-glycerol 3-phosphate to form 1-acyl-sn-glycerol 3-phosphate (lysophosphatidic acid or LPA). Third, the enzyme 1-acyl-sn-glycerol-3-phosphate acyltransferase converts LPA into phosphatidic acid (PA or 1,2-diacyl-sn-glycerol 3-phosphate) by esterifying an acyl-group to the sn-2 position of the glycerol backbone. PA is then transferred to the inner mitochondrial membrane to continue cardiolipin synthesis. Fourth, magnesium-dependent phosphatidate cytidylyltransferase catalyzes the conversion of PA into CDP-diacylglycerol. Fifth, CDP-diacylglycerol--glycerol-3-phosphate 3-phosphatidyltransferase synthesizes phosphatidylglycerophosphate (PGP). Sixth, phosphatidylglycerophosphatase and protein-tyrosine phosphatase dephosphorylates PGP to form phosphatidylglycerol (PG). Last, cardiolipin synthase catalyzes the synthesis of cardiolipin by transferring a phosphatidyl group from a second CDP-diacylglycerol to PG. It requires a divalent metal cation cofactor.